No description (dengxiao01/model_contorl): Pentose phosphate pathway
Organism: Yersinia pestis
3 reactions and 4 genes.
The model file names no subsystems; reactions are grouped by the subsystem or pathway that their identifiers have in BiGG, VMH, KEGG or MetaCyc, so a group may be only a fragment of its pathway.

1. mnxr112107, EC 2.2.1.2
   beta-D-fructose 6-phosphate + D-erythrose 4-phosphate <=> D-sedoheptulose 7-phosphate + D-glyceraldehyde 3-phosphate  (generic compartment 1)
   Genes: tal;talB;YPO0463;y3712;YP_3718

2. mnxr153401, EC 4.1.2.4
   2-deoxy-D-ribose 5-phosphate <=> D-glyceraldehyde 3-phosphate + acetaldehyde  (generic compartment 1)
   Genes: deoC1;dra;YPO1323;y2860;YP_1269 or deoC2;YPO0436;y3743;YP_3745

3. mnxr188641, EC 3.1.1.31
   6-phospho-D-glucono-1,5-lactone + H2O <=> H(+) + 6-phospho-D-gluconate  (generic compartment 1)
   Genes: pgl;YPO1149;y3033;YP_1011

Genes: tal;talB;YPO0463;y3712;YP_3718, deoC1;dra;YPO1323;y2860;YP_1269, deoC2;YPO0436;y3743;YP_3745, pgl;YPO1149;y3033;YP_1011